MegaModel for ASV10593 from 2 GCFs (ModelSEED/ProjectNotebooks): genome-scale metabolic model of an organism or community that the file does not name
File ASV10593;seqs=63;samples=4.xml in the GitHub repository ModelSEED/ProjectNotebooks.

The model has 970 reactions, 925 metabolites and 808 genes. Metabolites by compartment: cytosol 818, extracellular space 107.
The model file names no subsystems; reactions are grouped by the subsystem or pathway that their identifiers have in BiGG, VMH, KEGG or MetaCyc, so a group may be only a fragment of its pathway.

Subsystems (reactions, genes):
- Glycerophospholipid metabolism: 147, 17
- Exchange/demand reaction: 117, 122
- Transport: 61, 115
- Fatty acid synthesis: 56, 5
- Transport, extracellular: 52, 47
- Cofactor and Prosthetic Group Biosynthesis: 49, 61
- Nucleotide Salvage Pathway: 45, 55
- Alternate Carbon Metabolism: 38, 74
- Cell Envelope Biosynthesis: 34, 33
- Glycolysis / Gluconeogenesis: 22, 39
- Arginine and proline metabolism: 21, 29
- Purine and Pyrimidine Biosynthesis: 19, 25
- Nucleotide interconversion: 17, 15
- Folate Metabolism: 16, 21
- Tyrosine, Tryptophan, and Phenylalanine Metabolism: 16, 26
- Peptide metabolism: 15, 4
- Pentose phosphate pathway: 13, 21
- Valine, leucine, and isoleucine metabolism: 12, 10
- Pyrimidine synthesis: 12, 2
- Cell wall biosynthesis: 11, 8
- Histidine metabolism: 11, 12
- Membrane Lipid Metabolism: 9, 5
- Methionine and cysteine metabolism: 8, 15
- Pyruvate metabolism: 7, 12
- Methionine Metabolism: 6, 8
- COA SYNTHESIS: 5, 7
- Lysine metabolism: 5, 8
- Galactose metabolism: 5, 11
- Alanine and Aspartate Metabolism: 5, 8
- Oxidative Phosphorylation: 5, 5
- Reactions with no subsystem: 5, 11
- Propanoate metabolism: 4, 7
- Pentose and glucuronate interconversions: 4, 7
- Threonine and Lysine Metabolism: 4, 4
- Squalene and cholesterol synthesis: 4, 8
- Fructose and mannose metabolism: 4, 8
- Peptidoglycan Metabolism: 4, 5
- Amino Acid Metabolism: 3, 6
- Aminosugar metabolism: 3, 5
- Nucleotide Metabolism: 3, 6
- Cysteine Metabolism: 3, 6
- Glycine, serine, alanine, and threonine metabolism: 3, 5
- Purine metabolism: 3, 8
- Glycine and Serine Metabolism: 3, 4
- Methylglyoxal Metabolism: 3, 10
- Valine, leucine and isoleucine degradation: 3, 2
- Citric Acid Cycle: 3, 3
- TETRAHYDROBIOPTERIN METABOLISM: 3, 3
- Energy Production and Conversion: 2, 12
- beta-Alanine metabolism: 2, 1
- Phenylalanine, tyrosine and tryptophan biosynthesis: 2, 3
- Biotin metabolism: 2, 7
- Pyrimidine metabolism: 2, 3
- Cholesterol metabolism: 2, 3
- Starch and sucrose metabolism: 2, 3
- Teichoic acid biosynthesis: 2, 0
- Purine synthesis: 2, 2
- Glutamate metabolism: 2, 2
- Glyoxylate and dicarboxylate metabolism: 2, 2
- Inositol phosphate metabolism: 2, 1
- Methane metabolism: 2, 3
- ROS Detoxification: 2, 2
- Cofactor biosynthesis: Thiamine (B1): 2, 2
- Thiamine metabolism: 2, 4
- Sulfur metabolism: 2, 5
- Aminobenzoate degradation: 1, 2
- Purine catabolism: 1, 1
- Carbohydrate Metabolism: 1, 2
- UREA CYCLE: 1, 1
- Butanoate metabolism: 1, 0
- Drug metabolism: 1, 1
- Riboflavin metabolism: 1, 3
- Folate biosynthesis: 1, 3
- Respiration: 1, 2
- Porphyrin and chlorophyll metabolism: 1, 2
- N-Glycan biosynthesis: 1, 1
- One carbon pool by folate: 1, 3
- Peptidoglycan biosynthesis: 1, 1
- Alternate Carbon and Nitrogen source, Dipeptide Metabolism: 1, 4
- Glutathione metabolism: 1, 1
- Terpenoid backbone biosynthesis: 1, 0
- Citrate cycle (TCA cycle): 1, 1
- Central Metabolism: 1, 4
- Lipopolysaccharide Biosynthesis / Recycling: 1, 1
- Phenylalanine metabolism: 1, 6
- Tyrosine metabolism: 1, 1
- Oxidoreduction of electron transfer metabolites: 1, 2
- Nucleotides and nucleic acids: 1, 2
- Nicotinate and nicotinamide metabolism: 1, 2
- NAD Metabolism: 1, 1
- Gluconeogenesis: 1, 1
- Anaplerotic Reactions: 1, 3
- CoA Biosynthesis: 1, 1
- Redox Metabolism: 1, 1
- LIPOATE METABOLISM: 1, 2
- PEP-dependent transporter: 1, 1
- Cell wall: 1, 2
- Cofactor and Prosthetic Group Metabolism: 1, 3
- Aminosugars metabolism: 1, 5
- CoA Catabolism: 1, 1